One subsystem of Path2Models BMID000000141921, a genome-scale metabolic model of Butyrivibrio proteoclasticus (strain ATCC 51982 / DSM 14932 / B316): 27 reactions and 29 genes.
The model assigns no subsystems; reactions are grouped by the KEGG pathway of their KEGG reaction, so a group may be only a fragment of its pathway. Arrows are two-way because the pipeline did not curate directions.

- alpha-D-glucose 6-phosphate(2-) <=> alpha-D-glucose 1-phosphate(2-) in the intracellular. alpha-D-Glucose 1-phosphate 1,6-phosphomutase (EC 5.4.2.10, 5.4.2.2, 5.4.2.5, 5.4.2.6, 5.4.2.8), encoded by bpr_I0554 or MetaCyc_GHKV_568_MONOMER or MetaCyc_GHKV_1062_MONOMER.
- alpha-D-galactose 1-phosphate(2-) + UDP-D-glucose(2-) <=> alpha-D-glucose 1-phosphate(2-) + UDP-alpha-D-galactose in the intracellular. UDP-glucose:alpha-D-galactose-1-phosphate uridylyltransferase (EC 2.7.7.12), encoded by bpr_I2842 or MetaCyc_GHKV_2875_MONOMER.
- H(+) + diphosphate(3-) + UDP-D-glucose(2-) <=> H(+) + UTP (3-) + alpha-D-glucose 1-phosphate(2-) in the intracellular. UTP:alpha-D-glucose-1-phosphate uridylyltransferase (EC 2.7.7.9), encoded by MetaCyc_GHKV_201_MONOMER.
- 2 H(+) + D-tagatose 1,6-bisphosphate + UDP <=> UTP (3-) + D-tagatofuranose 6-phosphate(2-) in the intracellular. UTP:D-Tagatose 6-phosphate 1-phosphotransferase (EC 2.7.1.11), encoded by bpr_I0224 or bpr_I1068 or bpr_I2648 or bpr_I2767.
- H(+) + D-tagatose 1,6-bisphosphate + ADP <=> ATP + D-tagatofuranose 6-phosphate(2-) in the intracellular. ATP:D-tagatose-6-phosphate 1-phosphotransferase (EC 2.7.1.11, 2.7.1.144, 2.7.1.145, 2.7.1.56), encoded by bpr_I0224 or bpr_I1068 or bpr_I2648 or bpr_I2767.
- 2 H(+) + D-tagatose 1,6-bisphosphate + CDP <=> CTP(3-) + D-tagatofuranose 6-phosphate(2-) in the intracellular. CTP:D-Tagatose 6-phosphate 1-phosphotransferase (EC 2.7.1.11), encoded by bpr_I0224 or bpr_I1068 or bpr_I2648 or bpr_I2767.
- 2 H(+) + D-tagatose 1,6-bisphosphate + IDP <=> ITP(3-) + D-tagatofuranose 6-phosphate(2-) in the intracellular. ITP:D-Tagatose 6-phosphate 1-phosphotransferase (EC 2.7.1.11), encoded by bpr_I0224 or bpr_I1068 or bpr_I2648 or bpr_I2767.
- H(+) + diphosphate(3-) + UDP-alpha-D-galactose <=> H(+) + UTP (3-) + alpha-D-galactose 1-phosphate(2-) in the intracellular. UTP:alpha-D-galactose-1-phosphate uridylyltransferase (EC 2.7.7.10), encoded by bpr_I2842 or MetaCyc_GHKV_2875_MONOMER.
- H(+) + alpha-D-galactose 1-phosphate(2-) + ADP <=> ATP + D-galactopyranose in the intracellular. ATP:D-galactose 1-phosphotransferase (EC 2.7.1.6), encoded by bpr_I2414 or bpr_I2843.
- raffinose + D-galactopyranose <=> stachyose + H2O in the intracellular. R03634 (EC 3.2.1.22), encoded by bpr_I0205 or bpr_I0788 or bpr_I2883 or bpr_III065.
- stachyose + H2O <=> beta-D-fructofuranose + manninotriose in the intracellular. Stachyose fructohydrolase (EC 3.2.1.26), encoded by bpr_I1703 or bpr_I1953.
- melibiose + D-galactopyranose <=> manninotriose + H2O in the intracellular. R05549 (EC 3.2.1.22), encoded by bpr_I0205 or bpr_I0788 or bpr_I2883 or bpr_III065.
- sucrose + H2O <=> beta-D-fructofuranose + D-glucopyranose in the intracellular. sucrose glucohydrolase (EC 3.2.1.10, 3.2.1.20, 3.2.1.26, 3.2.1.48), encoded by bpr_I0700 or bpr_I2860.
- H2O + raffinose <=> melibiose + beta-D-fructofuranose in the intracellular. Raffinose fructohydrolase (EC 3.2.1.26), encoded by bpr_I1703 or bpr_I1953.
- melibiose + H2O <=> D-glucopyranose + D-galactopyranose in the intracellular. melibiose galactohydrolase (EC 3.2.1.20, 3.2.1.22), encoded by bpr_I0205 or bpr_I0788 or bpr_I2883 or bpr_III065.
- H2O + raffinose <=> sucrose + D-galactopyranose in the intracellular. Raffinose galactohydrolase (EC 3.2.1.22), encoded by bpr_I0205 or bpr_I0788 or bpr_I2883 or bpr_III065.
- H2O + 3-beta-D-galactosyl-sn-glycerol <=> alditol + D-galactopyranose in the intracellular. Galactosylglycerol galactohydrolase (EC 3.2.1.22), encoded by bpr_I0205 or bpr_I0788 or bpr_I2883 or bpr_III065.
- H2O + Epimelibiose <=> D-mannopyranose + D-galactopyranose in the intracellular. Epimelibiose galactohydrolase (EC 3.2.1.22), encoded by bpr_I0205 or bpr_I0788 or bpr_I2883 or bpr_III065.
- H2O + 1-O-β-D-glucopyranosyl-D-mannitol <=> D-glucitol + D-galactopyranose in the intracellular. Melibiitol galactohydrolase (EC 3.2.1.22), encoded by bpr_I0205 or bpr_I0788 or bpr_I2883 or bpr_III065.
- H2O + alpha-D-galactosyl-(1->3)-1D-myo-inositol <=> myo-inositol + D-galactopyranose in the intracellular. 3-O-alpha-D-Galactosyl-1D-myo-inositol galactohydrolase (EC 3.2.1.22), encoded by bpr_I0205 or bpr_I0788 or bpr_I2883 or bpr_III065.
- H2O + lactose <=> D-galactopyranose + alpha-D-glucose in the intracellular. Lactose galactohydrolase (EC 3.2.1.108, 3.2.1.23), encoded by bpr_I0175 or bpr_I0279.
- H(+) + alpha-D-glucose 6-phosphate(2-) + ADP <=> ATP + alpha-D-glucose in the intracellular. ATP:alpha-D-glucose 6-phosphotransferase (EC 2.7.1.1, 2.7.1.2), encoded by bpr_I0100 or bpr_III021.
- H2O + alpha-D-glucose 6-phosphate(2-) <=> phosphate + alpha-D-glucose in the intracellular. alpha-D-Glucose 6-phosphate phosphohydrolase (EC 3.1.3.9), encoded by bpr_I0100 or bpr_III021.
- H2O + galactan <=> galactan + D-galactopyranose in the intracellular. Galactan galactohydrolase (EC 3.2.1.23), encoded by bpr_I0175 or bpr_I0279 or bpr_I0938.
- UDP-D-glucose(2-) <=> UDP-alpha-D-galactose in the intracellular. UDP-glucose 4-epimerase (EC 5.1.3.2), encoded by bpr_I0192 or MetaCyc_GHKV_202_MONOMER.
- UDP-alpha-D-galactose <=> UDP-alpha-D-galactofuranose in the intracellular. UDP-D-galactopyranose furanomutase (EC 5.4.99.9), encoded by MetaCyc_GHKV_2331_MONOMER.
- H2O + N-acetyl-D-galactosamine 6-phosphate <=> acetate + D-galactosamine 6-phosphate in the intracellular. N-acetyl-D-galactosamine 6-phosphate amidohydrolase (EC 3.5.1.25), encoded by MetaCyc_GHKV_2674_MONOMER.

Subsystem: Galactose metabolism